Cardiolipin Biosynthesis CL(i-12:0/20:0/i-20:0/i-24:0) (SMP0246152)

Organism: Homo sapiens
Category: Metabolite Pathway / Metabolic

Description
Cardiolipin (CL) is an important component of the inner mitochondrial membrane where it constitutes about 20% of the total lipid composition. It is essential for the optimal function of numerous enzymes that are involved in mitochondrial energy metabolism (Wikipedia). Cardiolipin biosynthesis occurs mainly in the mitochondria, but there also exists an alternative synthesis route for CDP-diacylglycerol that takes place in the endoplasmic reticulum. This second route may supplement this pathway. All membrane-localized enzymes are coloured dark green in the image. First, dihydroxyacetone phosphate (or glycerone phosphate) from glycolysis is used by the cytosolic enzyme glycerol-3-phosphate dehydrogenase [NAD(+)] to synthesize sn-glycerol 3-phosphate. Second, the mitochondrial outer membrane enzyme glycerol-3-phosphate acyltransferase esterifies an acyl-group to the sn-1 position of sn-glycerol 3-phosphate to form 1-acyl-sn-glycerol 3-phosphate (lysophosphatidic acid or LPA). Third, the enzyme 1-acyl-sn-glycerol-3-phosphate acyltransferase converts LPA into phosphatidic acid (PA or 1,2-diacyl-sn-glycerol 3-phosphate) by esterifying an acyl-group to the sn-2 position of the glycerol backbone. PA is then transferred to the inner mitochondrial membrane to continue cardiolipin synthesis. Fourth, magnesium-dependent phosphatidate cytidylyltransferase catalyzes the conversion of PA into CDP-diacylglycerol. Fifth, CDP-diacylglycerol--glycerol-3-phosphate 3-phosphatidyltransferase synthesizes phosphatidylglycerophosphate (PGP). Sixth, phosphatidylglycerophosphatase and protein-tyrosine phosphatase dephosphorylates PGP to form phosphatidylglycerol (PG). Last, cardiolipin synthase catalyzes the synthesis of cardiolipin by transferring a phosphatidyl group from a second CDP-diacylglycerol to PG. It requires a divalent metal cation cofactor.

Reactions among these elements
1. Dihydroxyacetone phosphate + NADH => Glycerol 3-phosphate + NAD; catalysed by Glycerol-3-phosphate dehydrogenase [NAD(+)], cytoplasmic (GPD1)
2. Isododecanoyl-CoA + Glycerol 3-phosphate => Coenzyme A + LysoPA(i-12:0/0:0); catalysed by Glycerol-3-phosphate acyltransferase (GPAM)

Proteins
Glycerol-3-phosphate dehydrogenase [NAD(+)], cytoplasmic (GPD1, P21695); 1-Acyl-sn-glycerol-3-phosphate acyltransferase epsilon (AGPAT5, Q9NUQ2); Phosphatidate cytidylyltransferase 2 (CDS2, O95674); CDP-diacylglycerol--glycerol-3-phosphate 3-phosphatidyltransferase, mitochondrial (PGS1, Q32NB8); Phosphatidylglycerophosphatase and protein-tyrosine phosphatase 1 (PTPMT1, Q8WUK0); Cardiolipin synthase (CRLS1, Q9UJA2); Glycerol-3-phosphate acyltransferase

Genes in the diagram
GPAM

Metabolites
CDP-DG(i-20:0/i-24:0); Coenzyme A; Cytidine monophosphate; Cytidine triphosphate; Dihydroxyacetone phosphate; Eicosanoyl-CoA; Glycerol 3-phosphate; Hydrogen Ion; Isododecanoyl-CoA; LysoPA(i-12:0/0:0); NAD; NADH; PG(16:0/16:0); Phosphate; Pyrophosphate; Water

References
PMID 16678169, PMID 21173190, PMID 22409430, PMID 16460752, PMID 24549054, PMID 7772607, PMID 14702039, PMID 17974005